Model Exported from COBRA Toolbox (emilpaulitz/PCM): THF biosynthesis
Organism: an organism or community that the file does not name
10 reactions and 6 genes.

1. Folylpolyglutamate synthase, second glutamate (R00942), EC 6.3.2.17
   Adenosine 5-triphosphate + Glutamate + 2 H+, proton + 5,6,7,8-Tetrahydrofolate + 7.36458 prot_G01503 -> Adenosine 5-diphosphate + Orthophosphate + THF-L-glutamate; Tetrahydropteroyldiglutamate;  (chloroplast)
   Genes: ATZin9_5G14740

2. Folylpolyglutamate synthase, second glutamate (reversible) (R00942_REV), EC 6.3.2.17
   Adenosine 5-diphosphate + Orthophosphate + THF-L-glutamate; Tetrahydropteroyldiglutamate; + 7.36458 prot_G01503 -> Adenosine 5-triphosphate + Glutamate + 2 H+, proton + 5,6,7,8-Tetrahydrofolate  (chloroplast)
   Genes: ATZin9_5G14740

3. Folylpolyglutamate synthase, third glutamate (R04241), EC 6.3.2.17
   Adenosine 5-triphosphate + Glutamate + THF-L-glutamate; Tetrahydropteroyldiglutamate; + 7.36458 prot_G01503 -> Adenosine 5-diphosphate + Orthophosphate + Tetrahydropteroyltri-L-glutamate  (chloroplast)
   Genes: ATZin9_5G14740

4. Folylpolyglutamate synthase, third glutamate (reversible) (R04241_REV), EC 6.3.2.17
   Adenosine 5-diphosphate + Orthophosphate + Tetrahydropteroyltri-L-glutamate + 7.36458 prot_G01503 -> Adenosine 5-triphosphate + Glutamate + THF-L-glutamate; Tetrahydropteroyldiglutamate;  (chloroplast)
   Genes: ATZin9_5G14740

5. chorismate:L-glutamine aminotransferase; 2.6.1.85 (R01716)
   Glutamine + H+, proton + Chorismate + 10.8528 prot_G00606 -> Glutamate + 4-Amino-4-deoxychorismate  (chloroplast)
   Genes: ATZin9_2G29380

6. 4-amino-4-deoxychorismate pyruvate-lyase; 4.1.3.38 (R05553_EXP_1)
   4-Amino-4-deoxychorismate + 2.87959 prot_A0A1I9LMN9 + 2.55361 prot_G00577 + 1.11078 prot_G01508 -> Pyruvate + H+, proton + 4-Aminobenzoate; p-ABA  (chloroplast)
   Genes: At3g55870 and ATZin9_2G30110 and ATZin9_5G56190

7. p-ABA transporter, precursor for THF production (Tr_pABA)
   4-Aminobenzoate; p-ABA [chloroplast] -> 4-Aminobenzoate; p-ABA [cytosol] + THF biosynthesis ex-/import constraint [chloroplast]
   Note: 10.1111/j.1399-3054.2006.00587.x

8. Tr_THF
   5,6,7,8-Tetrahydrofolate [cytosol] + THF biosynthesis ex-/import constraint [chloroplast] -> 5,6,7,8-Tetrahydrofolate [chloroplast]
   Note: 10.1111/j.1399-3054.2006.00587.x

9. Tr_THF (reversible) (Tr_THF_REV)
   5,6,7,8-Tetrahydrofolate [chloroplast] -> 5,6,7,8-Tetrahydrofolate [cytosol] + THF biosynthesis ex-/import constraint [chloroplast]
   Note: 10.1111/j.1399-3054.2006.00587.x

10. 4-amino-4-deoxychorismate pyruvate-lyase; 4.1.3.38 (R05553_EXP_2)
   4-Amino-4-deoxychorismate + 2.55361 prot_G00577 + 1.11078 prot_G01508 + 2.89878 prot_P32068 -> Pyruvate + H+, proton + 4-Aminobenzoate; p-ABA  (chloroplast)
   Genes: At5g05730 and ATZin9_2G30110 and ATZin9_5G56190